AGORA2 Streptococcus agalactiae GB00651: Transport, extracellular (part 1 of 3)
Organism: Streptococcus agalactiae GB00651
463 reactions and 131 genes.

reaction | equation | compartment | EC | gene rule | PMID
Glucuronate transport in via proton symport (in),1-hydroxy S-ibuprofen-glucuronide | 1-hydroxy S-ibuprofen-glucuronide [extracellular space] + H+ [extracellular space] => 1-hydroxy S-ibuprofen-glucuronide [cytosol] + H+ [cytosol] | several | - | - | -
beta-glucuronidase reaction product export,1-hydroxy S-ibuprofen | 1-hydroxy S-ibuprofen [cytosol] => 1-hydroxy S-ibuprofen [extracellular space] | several | - | - | -
Glucuronate transport in via proton symport 1-OH-midazolam-glucuronide | 1-OH-midazolam-glucuronide [extracellular space] + H+ [extracellular space] => 1-OH-midazolam-glucuronide [cytosol] + H+ [cytosol] | several | - | - | -
beta-glucuronidase reaction product export 1-OH-midazolam | 1-OH-midazolam [cytosol] => 1-OH-midazolam [extracellular space] | several | - | - | -
Glucuronate transport in via proton symport 2-hydroxy-atorvastatin-acyl-glucuronide | 2-hydroxy-atorvastatin-acyl-glucuronide [extracellular space] + H+ [extracellular space] => 2-hydroxy-atorvastatin-acyl-glucuronide [cytosol] + H+ [cytosol] | several | - | - | -
beta-glucuronidase reaction product export 2-hydroxy-atorvastatin-acid / ortho-hydroxy-atorvastatin acid | 2-hydroxy-atorvastatin-acid / ortho-hydroxy-atorvastatin acid [cytosol] => 2-hydroxy-atorvastatin-acid / ortho-hydroxy-atorvastatin acid [extracellular space] | several | - | - | -
Glucuronate transport in via proton symport 2-hydroxy-atorvastatin-lactone-glucuronide | 2-hydroxy-atorvastatin-lactone-glucuronide [extracellular space] + H+ [extracellular space] => 2-hydroxy-atorvastatin-lactone-glucuronide [cytosol] + H+ [cytosol] | several | - | - | -
beta-glucuronidase reaction product export 2-hydroxy-atorvastatin-lactone / ortho-hydroxy-atorvastatin lactone | 2-hydroxy-atorvastatin-lactone / ortho-hydroxy-atorvastatin lactone [cytosol] => 2-hydroxy-atorvastatin-lactone / ortho-hydroxy-atorvastatin lactone [extracellular space] | several | - | - | -
Glucuronate transport in via proton symport (in),2-hydroxy S-ibuprofen-glucuronide | 2-hydroxy S-ibuprofen-glucuronide [extracellular space] + H+ [extracellular space] => 2-hydroxy S-ibuprofen-glucuronide [cytosol] + H+ [cytosol] | several | - | - | -
beta-glucuronidase reaction product export,2-hydroxy-S-ibuprofen | 2-hydroxy-S-ibuprofen [cytosol] => 2-hydroxy-S-ibuprofen [extracellular space] | several | - | - | -
Glucuronate transport in via proton symport 2-Hydroxy Carbamazepine Glucuronide | 2-Hydroxy Carbamazepine Glucuronide [extracellular space] + H+ [extracellular space] => 2-Hydroxy Carbamazepine Glucuronide [cytosol] + H+ [cytosol] | several | - | - | -
beta-glucuronidase reaction product export 2-Hydroxycarbamazepine | 2-Hydroxycarbamazepine [cytosol] => 2-Hydroxycarbamazepine [extracellular space] | several | - | - | -
Glucuronate transport in via proton symport 2-Hydroxymetronidazole Glucuronide | 2-Hydroxymetronidazole Glucuronide [extracellular space] + H+ [extracellular space] => 2-Hydroxymetronidazole Glucuronide [cytosol] + H+ [cytosol] | several | - | - | -
beta-glucuronidase reaction product export 2-Hydroxymetronidazole | 2-Hydroxymetronidazole [cytosol] => 2-Hydroxymetronidazole [extracellular space] | several | - | - | -
Glucuronate transport in via proton symport (in),3-hydroxy S-ibuprofen-glucuronide | 3-hydroxy S-ibuprofen-glucuronide [extracellular space] + H+ [extracellular space] => 3-hydroxy S-ibuprofen-glucuronide [cytosol] + H+ [cytosol] | several | - | - | -
beta-glucuronidase reaction product export,3-hydroxy S-ibuprofen | 3-hydroxy S-ibuprofen [cytosol] => 3-hydroxy S-ibuprofen [extracellular space] | several | - | - | -
beta-glucuronidase reaction product export 3-methoxy-acetaminophen | 3-methoxy-acetaminophen [cytosol] => 3-methoxy-acetaminophen [extracellular space] | several | - | - | -
Glucuronate transport in via proton symport 3-Hydroxy Carbamazepine Glucuronide | 3-Hydroxy Carbamazepine Glucuronide [extracellular space] + H+ [extracellular space] => 3-Hydroxy Carbamazepine Glucuronide [cytosol] + H+ [cytosol] | several | - | - | -
beta-glucuronidase reaction product export 3-Hydroxycarbamazepine | 3-Hydroxycarbamazepine [cytosol] => 3-Hydroxycarbamazepine [extracellular space] | several | - | - | -
Glucuronate transport in via proton symport 3-Hydroxydesloratadine Glucuronide | 3-Hydroxydesloratadine Glucuronide [extracellular space] + H+ [extracellular space] => 3-Hydroxydesloratadine Glucuronide [cytosol] + H+ [cytosol] | several | - | - | -
beta-glucuronidase reaction product export 3-Hydroxydesloratadine | 3-Hydroxydesloratadine [cytosol] => 3-Hydroxydesloratadine [extracellular space] | several | - | - | -
Glucuronate transport in via proton symport 3-Hydroxy N-Desethylamiodarone Glucuronide (3-Hydroxy_MDEA_Glc) (M15) | 3-Hydroxy N-Desethylamiodarone Glucuronide (3-Hydroxy_MDEA_Glc) (M15) [extracellular space] + H+ [extracellular space] => 3-Hydroxy N-Desethylamiodarone Glucuronide (3-Hydroxy_MDEA_Glc) (M15) [cytosol] + H+ [cytosol] | several | - | - | -
beta-glucuronidase reaction product export 3-Hydroxy N-Desethylamiodarone (3-Hydroxy_MDEA) (M8) | 3-Hydroxy N-Desethylamiodarone (3-Hydroxy_MDEA) (M8) [cytosol] => 3-Hydroxy N-Desethylamiodarone (3-Hydroxy_MDEA) (M8) [extracellular space] | several | - | - | -
Glucuronate transport in via proton symport 3-Hydroxymorphinan O-Glucuronide | 3-Hydroxymorphinan O-Glucuronide [extracellular space] + H+ [extracellular space] => 3-Hydroxymorphinan O-Glucuronide [cytosol] + H+ [cytosol] | several | - | - | -
beta-glucuronidase reaction product export 3-Hydroxymorphinan | 3-Hydroxymorphinan [cytosol] => 3-Hydroxymorphinan [extracellular space] | several | - | - | -
Glucuronate transport in via proton symport 4-Dehydroxytempol 1-O-Glucuronide | 4-Dehydroxytempol 1-O-Glucuronide [extracellular space] + H+ [extracellular space] => 4-Dehydroxytempol 1-O-Glucuronide [cytosol] + H+ [cytosol] | several | - | - | -
beta-glucuronidase reaction product export 4-Dehydroxytempol | 4-Dehydroxytempol [cytosol] => 4-Dehydroxytempol [extracellular space] | several | - | - | -
Glucuronate transport in via proton symport 4-OH-midazolam-glucuronide | 4-OH-midazolam-glucuronide [extracellular space] + H+ [extracellular space] => 4-OH-midazolam-glucuronide [cytosol] + H+ [cytosol] | several | - | - | -
beta-glucuronidase reaction product export 4-OH-midazolam | 4-OH-midazolam [cytosol] => 4-OH-midazolam [extracellular space] | several | - | - | -
Glucuronate transport in via proton symport 4-Hydroxydiclofenac Glucuronide | 4-Hydroxydiclofenac Glucuronide [extracellular space] + H+ [extracellular space] => 4-Hydroxydiclofenac Glucuronide [cytosol] + H+ [cytosol] | several | - | - | -
beta-glucuronidase reaction product export 4-Hydroxydiclofenac | 4-Hydroxydiclofenac [cytosol] => 4-Hydroxydiclofenac [extracellular space] | several | - | - | -
Glucuronate transport in via proton symport 4-Hydroxybenzyl Ketoprofen Glucuronide | 4-Hydroxybenzyl Ketoprofen Glucuronide [extracellular space] + H+ [extracellular space] => 4-Hydroxybenzyl Ketoprofen Glucuronide [cytosol] + H+ [cytosol] | several | - | - | -
beta-glucuronidase reaction product export 4-Hydroxybenzyl Ketoprofen | 4-Hydroxybenzyl Ketoprofen [cytosol] => 4-Hydroxybenzyl Ketoprofen [extracellular space] | several | - | - | -
Glucuronate transport in via proton symport 4-Hydroxy Levamisole Glucuronide | 4-Hydroxy Levamisole Glucuronide [extracellular space] + H+ [extracellular space] => 4-Hydroxy Levamisole Glucuronide [cytosol] + H+ [cytosol] | several | - | - | -
beta-glucuronidase reaction product export 4-Hydroxy Levamisole (M1) | 4-Hydroxy Levamisole (M1) [cytosol] => 4-Hydroxy Levamisole (M1) [extracellular space] | several | - | - | -
Glucuronate transport in via proton symport 4-Hydroxymethamphetamine Glucuronide | 4-Hydroxymethamphetamine Glucuronide [extracellular space] + H+ [extracellular space] => 4-Hydroxymethamphetamine Glucuronide [cytosol] + H+ [cytosol] | several | - | - | -
beta-glucuronidase reaction product export 4-Hydroxymethamphetamine | 4-Hydroxymethamphetamine [cytosol] => 4-Hydroxymethamphetamine [extracellular space] | several | - | - | -
Glucuronate transport in via proton symport 4-Hydroxypropranolol Glucuronide | 4-Hydroxypropranolol Glucuronide [extracellular space] + H+ [extracellular space] => 4-Hydroxypropranolol Glucuronide [cytosol] + H+ [cytosol] | several | - | - | -
beta-glucuronidase reaction product export 4-Hydroxypropanolol | 4-Hydroxypropanolol [cytosol] => 4-Hydroxypropanolol [extracellular space] | several | - | - | -
Glucuronate transport in via proton symport 4-Hydroxy Triazolam Glucuronide | 4-Hydroxy Triazolam Glucuronide [extracellular space] + H+ [extracellular space] => 4-Hydroxy Triazolam Glucuronide [cytosol] + H+ [cytosol] | several | - | - | -
beta-glucuronidase reaction product export 4-Hydroxytriazolam | 4-Hydroxytriazolam [cytosol] => 4-Hydroxytriazolam [extracellular space] | several | - | - | -
Glucuronate transport in via proton symport 4-Hydroxyvoriconazole Glucuronide | 4-Hydroxyvoriconazole Glucuronide [extracellular space] + H+ [extracellular space] => 4-Hydroxyvoriconazole Glucuronide [cytosol] + H+ [cytosol] | several | - | - | -
beta-glucuronidase reaction product export 4-Hydroxyvoriconazole | 4-Hydroxyvoriconazole [cytosol] => 4-Hydroxyvoriconazole [extracellular space] | several | - | - | -
Glucuronate transport in via proton symport 5-hydroxy-fluvastatin-glucuronide | 5-hydroxy-fluvastatin-glucuronide [extracellular space] + H+ [extracellular space] => 5-hydroxy-fluvastatin-glucuronide [cytosol] + H+ [cytosol] | several | - | - | -
beta-glucuronidase reaction product export 5-hydroxy-fluvastatin | 5-hydroxy-fluvastatin [cytosol] => 5-hydroxy-fluvastatin [extracellular space] | several | - | - | -
Glucuronate transport in via proton symport 5-Hydroxy-Sulfapyridine-O-Glucuronide | 5-Hydroxy-Sulfapyridine-O-Glucuronide [extracellular space] + H+ [extracellular space] => 5-Hydroxy-Sulfapyridine-O-Glucuronide [cytosol] + H+ [cytosol] | several | - | - | -
beta-glucuronidase reaction product export 5-Hydroxy-Sulfapyridine | 5-Hydroxy-Sulfapyridine [cytosol] => 5-Hydroxy-Sulfapyridine [extracellular space] | several | - | - | -
Glucuronate transport in via proton symport 6-beta-OH-gliclazide-glucuronide | 6-beta-OH-gliclazide-glucuronide [extracellular space] + H+ [extracellular space] => 6-beta-OH-gliclazide-glucuronide [cytosol] + H+ [cytosol] | several | - | - | -
beta-glucuronidase reaction product export 6-beta-OH-gliclazide | 6-beta-OH-gliclazide [cytosol] => 6-beta-OH-gliclazide [extracellular space] | several | - | - | -
Glucuronate transport in via proton symport 6-hydroxy-fluvastatin-glucuronide | 6-hydroxy-fluvastatin-glucuronide [extracellular space] + H+ [extracellular space] => 6-hydroxy-fluvastatin-glucuronide [cytosol] + H+ [cytosol] | several | - | - | -
beta-glucuronidase reaction product export 6-hydroxy-fluvastatin | 6-hydroxy-fluvastatin [cytosol] => 6-hydroxy-fluvastatin [extracellular space] | several | - | - | -
Glucuronate transport in via proton symport (in),7-beta-OH-gliclazide-glucuronide | 7-beta-OH-gliclazide-glucuronide [extracellular space] + H+ [extracellular space] => 7-beta-OH-gliclazide-glucuronide [cytosol] + H+ [cytosol] | several | - | - | -
beta-glucuronidase reaction product export,7-beta-OH-gliclazide | 7-beta-OH-gliclazide [cytosol] => 7-beta-OH-gliclazide [extracellular space] | several | - | - | -
Glucuronate transport in via proton symport 7-hydroxy-Efavirenz Glucuronide | 7-hydroxy-Efavirenz Glucuronide [extracellular space] + H+ [extracellular space] => 7-hydroxy-Efavirenz Glucuronide [cytosol] + H+ [cytosol] | several | - | - | -
beta-glucuronidase reaction product export 7-hydroxy-Efavirenz | 7-hydroxy-Efavirenz [cytosol] => 7-hydroxy-Efavirenz [extracellular space] | several | - | - | -
Glucuronate transport in via proton symport 8 14-Dihydroxyefavirenz Glucuronide | 8,14-Dihydroxyefavirenz Glucuronide [extracellular space] + H+ [extracellular space] => 8,14-Dihydroxyefavirenz Glucuronide [cytosol] + H+ [cytosol] | several | - | - | -
beta-glucuronidase reaction product export 8 14-Dihydroxyefavirenz | 8,14-Dihydroxyefavirenz [cytosol] => 8,14-Dihydroxyefavirenz [extracellular space] | several | - | - | -
Glucuronate transport in via proton symport 8-hydroxy-Efavirenz Glucuronide | 8-hydroxy-Efavirenz Glucuronide [extracellular space] + H+ [extracellular space] => 8-hydroxy-Efavirenz Glucuronide [cytosol] + H+ [cytosol] | several | - | - | -
beta-glucuronidase reaction product export 8-hydroxy-Efavirenz | 8-hydroxy-Efavirenz [cytosol] => 8-hydroxy-Efavirenz [extracellular space] | several | - | - | -
Acetaldehyde Reversible Transport | Acetaldehyde [extracellular space] <=> Acetaldehyde [cytosol] | several | - | - | -
N-acetylglucosamine transport via proton symport irreversible | N-acetyl-D-glucosamine [extracellular space] + H+ [extracellular space] => N-acetyl-D-glucosamine [cytosol] + H+ [cytosol] | several | - | - | -
N-Acetyl-D-glucosamine transport via PEP:Pyr PTS | N-acetyl-D-glucosamine [extracellular space] + Phosphoenolpyruvate [cytosol] => N-acetyl-D-glucosamine 6-phosphate(2-) [cytosol] + Pyruvate [cytosol] | several | 2.7.1.69 | SAG0335_RS120255 and unknown genes | -
Glucuronate transport in via proton symport Acetaminophen glucuronide | Acetaminophen glucuronide [extracellular space] + H+ [extracellular space] => Acetaminophen glucuronide [cytosol] + H+ [cytosol] | several | - | - | -
Glucuronate transport in via proton symport Acetaminophen Glucuronide | Acetaminophen Glucuronide [extracellular space] + H+ [extracellular space] => Acetaminophen Glucuronide [cytosol] + H+ [cytosol] | several | - | - | -
beta-glucuronidase reaction product export Acetaminophen | acetaminophen/ paracetamol [cytosol] => acetaminophen/ paracetamol [extracellular space] | several | - | - | -
N-acetylneuraminic acid uptake via ABC transporter | N-acetylneuraminate [extracellular space] + ATP [cytosol] + H2O [cytosol] => N-acetylneuraminate [cytosol] + ADP [cytosol] + H+ [cytosol] + phosphate [cytosol] | several | - | - | -
R acetoin diffusion | (R)-Acetoin [extracellular space] <=> (R)-Acetoin [cytosol] | several | - | - | -
Glucuronate transport in via proton symport Acetyl 4-Aminobenzoylglycine Glucuronide | Acetyl 4-Aminobenzoylglycine Glucuronide [extracellular space] + H+ [extracellular space] => Acetyl 4-Aminobenzoylglycine Glucuronide [cytosol] + H+ [cytosol] | several | - | - | -
beta-glucuronidase reaction product export Acetyl 4-Aminobenzoylglycine | Acetyl 4-Aminobenzoylglycine [cytosol] => Acetyl 4-Aminobenzoylglycine [extracellular space] | several | - | - | -
acetate transporter | Acetate [extracellular space] <=> Acetate [cytosol] | several | - | - | -
Adenosylcobalamin transport via ABC system | Adenosylcobalamin [extracellular space] + ATP [cytosol] + H2O [cytosol] => Adenosylcobalamin [cytosol] + ADP [cytosol] + H+ [cytosol] + phosphate [cytosol] | several | - | 1154926.3.229_58.peg | -
L-alanyl-L-aspartate transport via ABC system | L-alanyl-L-aspartate [extracellular space] + ATP [cytosol] + H2O [cytosol] => ADP [cytosol] + L-alanyl-L-aspartate [cytosol] + H+ [cytosol] + phosphate [cytosol] | several | - | SAG0335_RS113945 or (SAG0335_RS113955 or SAG0335_RS118665) or (SAG0335_RS118660 or SAG0335_RS113950) or (SAG0335_RS111235 or SAG0335_RS113965) | -
L-alanyl-L-glutamine transport via ABC system | L-alanyl-L-glutamine [extracellular space] + ATP [cytosol] + H2O [cytosol] => ADP [cytosol] + L-alanyl-L-glutamine [cytosol] + H+ [cytosol] + phosphate [cytosol] | several | - | SAG0335_RS113945 or (SAG0335_RS118665 or SAG0335_RS113955) or (SAG0335_RS118660 or SAG0335_RS113950) or (SAG0335_RS113965 or SAG0335_RS111235) | -
L-alanyl-L-glutamate transport via ABC system | L-alanyl-L-glutamate [extracellular space] + ATP [cytosol] + H2O [cytosol] => ADP [cytosol] + L-alanyl-L-glutamate [cytosol] + H+ [cytosol] + phosphate [cytosol] | several | - | SAG0335_RS113945 or (SAG0335_RS118665 or SAG0335_RS113955) or (SAG0335_RS118660 or SAG0335_RS113950) or (SAG0335_RS111235 or SAG0335_RS113965) | -
L-alanylglycine transport via ABC system | L-alanylglycine [extracellular space] + ATP [cytosol] + H2O [cytosol] => ADP [cytosol] + L-alanylglycine [cytosol] + H+ [cytosol] + phosphate [cytosol] | several | - | SAG0335_RS113945 or (SAG0335_RS113955 or SAG0335_RS118665) or (SAG0335_RS118660 or SAG0335_RS113950) or (SAG0335_RS111235 or SAG0335_RS113965) | -
L-alanyl-L-histidine transport via ABC system | L-alanyl-L-histidine [extracellular space] + ATP [cytosol] + H2O [cytosol] => ADP [cytosol] + L-alanyl-L-histidine [cytosol] + H+ [cytosol] + phosphate [cytosol] | several | - | SAG0335_RS113945 or (SAG0335_RS118665 or SAG0335_RS113955) or (SAG0335_RS113950 or SAG0335_RS118660) or (SAG0335_RS111235 or SAG0335_RS113965) | -
L-alanyl-L-leucine transport via ABC system | L-alanyl-L-leucine [extracellular space] + ATP [cytosol] + H2O [cytosol] => ADP [cytosol] + L-alanyl-L-leucine [cytosol] + H+ [cytosol] + phosphate [cytosol] | several | - | SAG0335_RS113945 or (SAG0335_RS113955 or SAG0335_RS118665) or (SAG0335_RS113950 or SAG0335_RS118660) or (SAG0335_RS113965 or SAG0335_RS111235) | -
L-alanyl-L-threonine transport via ABC system | L-alanyl-L-threonine [extracellular space] + ATP [cytosol] + H2O [cytosol] => ADP [cytosol] + L-alanyl-L-threonine [cytosol] + H+ [cytosol] + phosphate [cytosol] | several | - | SAG0335_RS113945 or (SAG0335_RS113955 or SAG0335_RS118665) or (SAG0335_RS113950 or SAG0335_RS118660) or (SAG0335_RS111235 or SAG0335_RS113965) | -
L-Alanine Reversible Transport via Proton Symport | L-alanine [extracellular space] + H+ [extracellular space] <=> L-alanine [cytosol] + H+ [cytosol] | several | - | - | -
Glucuronate transport in via proton symport 4-Hydroxyalprazolam Glucuronide | 4-Hydroxyalprazolam Glucuronide [extracellular space] + H+ [extracellular space] => 4-Hydroxyalprazolam Glucuronide [cytosol] + H+ [cytosol] | several | - | - | -
beta-glucuronidase reaction product export 4-Hydroxyalprazolam | 4-Hydroxyalprazolam [cytosol] => 4-Hydroxyalprazolam [extracellular space] | several | - | - | -
Glucuronate transport in via proton symport Alpha-Hydroxyalprazolam Glucuronide | Alpha-Hydroxyalprazolam Glucuronide [extracellular space] + H+ [extracellular space] => Alpha-Hydroxyalprazolam Glucuronide [cytosol] + H+ [cytosol] | several | - | - | -
beta-glucuronidase reaction product export Alpha-Hydroxyalprazolam | Alpha-Hydroxyalprazolam [cytosol] => Alpha-Hydroxyalprazolam [extracellular space] | several | - | - | -
Glucuronate transport in via proton symport Desmethylalfentanil Glucuronide (AM14 Glucuronide) | Desmethylalfentanil Glucuronide (AM14 Glucuronide) [extracellular space] + H+ [extracellular space] => Desmethylalfentanil Glucuronide (AM14 Glucuronide) [cytosol] + H+ [cytosol] | several | - | - | -
beta-glucuronidase reaction product export Desmethylalfentanil (AM14) | Desmethylalfentanil (AM14) [cytosol] => Desmethylalfentanil (AM14) [extracellular space] | several | - | - | -
beta-glucuronidase reaction product export AM1c (cyclosporine) | AM1c (cyclosporine) [cytosol] => AM1c (cyclosporine) [extracellular space] | several | - | - | -
Glucuronate transport in via proton symport AM1c-glucuronide (cyclosporine) | AM1c-glucuronide (cyclosporine) [extracellular space] + H+ [extracellular space] => AM1c-glucuronide (cyclosporine) [cytosol] + H+ [cytosol] | several | - | - | -
Glucuronate transport in via proton symport N-(4-Hydroxyphenyl)Propanamide Glucuronide (AM5 Glucuronide) | N-(4-Hydroxyphenyl)Propanamide Glucuronide (AM5 Glucuronide) [extracellular space] + H+ [extracellular space] => N-(4-Hydroxyphenyl)Propanamide Glucuronide (AM5 Glucuronide) [cytosol] + H+ [cytosol] | several | - | - | -
beta-glucuronidase reaction product export N-(4-Hydroxyphenyl)Propanamide (AM5) | N-(4-Hydroxyphenyl)Propanamide (AM5) [cytosol] => N-(4-Hydroxyphenyl)Propanamide (AM5) [extracellular space] | several | - | - | -
Glucuronate transport in via proton symport Desmethylnoralfentanil Glucuronide (AM6 Glucuronide) | Desmethylnoralfentanil Glucuronide (AM6 Glucuronide) [extracellular space] + H+ [extracellular space] => Desmethylnoralfentanil Glucuronide (AM6 Glucuronide) [cytosol] + H+ [cytosol] | several | - | - | -
beta-glucuronidase reaction product export Desmethylnoralfentanil (AM6) | Desmethylnoralfentanil (AM6) [cytosol] => Desmethylnoralfentanil (AM6) [extracellular space] | several | - | - | -
Glucuronate transport in via proton symport Carboxylamiodarone Glucuronide (M19) | Carboxylamiodarone Glucuronide (M19) [extracellular space] + H+ [extracellular space] => Carboxylamiodarone Glucuronide (M19) [cytosol] + H+ [cytosol] | several | - | - | -
beta-glucuronidase reaction product export Carboxylamiodarone (M12) | Carboxylamiodarone (M12) [cytosol] => Carboxylamiodarone (M12) [extracellular space] | several | - | - | -
Glucuronate transport in via proton symport Amiodarone Glucuronide (M16) | Amiodarone Glucuronide (M16) [extracellular space] + H+ [extracellular space] => Amiodarone Glucuronide (M16) [cytosol] + H+ [cytosol] | several | - | - | -
beta-glucuronidase reaction product export Amiodarone | Amiodarone [cytosol] => Amiodarone [extracellular space] | several | - | - | -
Glucuronate transport in via proton symport Amantadine M6 Glucuronide | Amantadine M6 Glucuronide [extracellular space] + H+ [extracellular space] => Amantadine M6 Glucuronide [cytosol] + H+ [cytosol] | several | - | - | -
beta-glucuronidase reaction product export Oxidation Product Of M3 M6 | Oxidation Product Of M3 M6 [cytosol] => Oxidation Product Of M3 M6 [extracellular space] | several | - | - | -
Glucuronate transport in via proton symport 4-Aminobenzoylglycine Glucuronide | 4-Aminobenzoylglycine Glucuronide [extracellular space] + H+ [extracellular space] => 4-Aminobenzoylglycine Glucuronide [cytosol] + H+ [cytosol] | several | - | - | -
beta-glucuronidase reaction product export 4-Aminobenzoylglycine | 4-Aminobenzoylglycine [cytosol] => 4-Aminobenzoylglycine [extracellular space] | several | - | - | -
arbutin transport via PEP:Pyr PTS | Arbutin [extracellular space] + Phosphoenolpyruvate [cytosol] => Arbutin 6-phosphate [cytosol] + Pyruvate [cytosol] | several | - | SAG0335_RS120255 and (SAG0335_RS118165 or SAG0335_RS120105) and (SAG0335_RS120105 or SAG0335_RS118165) and unknown gene and (SAG0335_RS118165 or SAG0335_RS120105) | -
L-arabinose transport via ABC system | L-arabinose [extracellular space] + ATP [cytosol] + H2O [cytosol] => ADP [cytosol] + L-arabinose [cytosol] + H+ [cytosol] + phosphate [cytosol] | several | 3.6.3.17 | unknown genes and SAG0335_RS113320) or SAG0335_RS114690 | -
L-arginine transport via ABC system | L-arginine [extracellular space] + ATP [cytosol] + H2O [cytosol] => ADP [cytosol] + L-arginine [cytosol] + H+ [cytosol] + phosphate [cytosol] | several | 3.6.3.21 | 1154926.3.1453_30.peg | -
Y+Lat2 Utilized Transport | L-arginine [extracellular space] + Ornithine [cytosol] <=> L-arginine [cytosol] + Ornithine [extracellular space] | several | - | 1154926.3.1112.peg or 1154926.3.1180.peg | -
L arginine transport in via proton symport | L-arginine [extracellular space] + H+ [extracellular space] => L-arginine [cytosol] + H+ [cytosol] | several | - | - | -
arsenobetaine transport in via ABC system | Arsenobetaine [extracellular space] + ATP [cytosol] + H2O [cytosol] => ADP [cytosol] + Arsenobetaine [cytosol] + H+ [cytosol] + phosphate [cytosol] | several | - | SAG0335_RS114360 and SAG0335_RS114360 and SAG0335_RS114365 | -
arsenobetaine transport in via proton symport | Arsenobetaine [extracellular space] + H+ [extracellular space] <=> Arsenobetaine [cytosol] + H+ [cytosol] | several | - | SAG0335_RS112440 | -
L-asparagine reversible transport via proton symport | L-asparagine [extracellular space] + H+ [extracellular space] <=> L-asparagine [cytosol] + H+ [cytosol] | several | - | - | -
L-aspartate reversible transport via proton symport | L-aspartate [extracellular space] + H+ [extracellular space] <=> L-aspartate [cytosol] + H+ [cytosol] | several | - | - | -
beta-glucuronidase reaction product export atorvastatin-acid | atorvastatin-acid [cytosol] => atorvastatin-acid [extracellular space] | several | - | - | -
Glucuronate transport in via proton symport atorvastatin-acyl-glucuronide / G2 | atorvastatin-acyl-glucuronide / G2 [extracellular space] + H+ [extracellular space] => atorvastatin-acyl-glucuronide / G2 [cytosol] + H+ [cytosol] | several | - | - | -
Glucuronate transport in via proton symport atorvastatin-ether-glucuronide -G1 | atorvastatin-ether-glucuronide -G1 [extracellular space] + H+ [extracellular space] => atorvastatin-ether-glucuronide -G1 [cytosol] + H+ [cytosol] | several | - | - | -
Glucuronate transport in via proton symport atorvastatin-lactone-ether-glucuronide / G3 | atorvastatin-lactone-ether-glucuronide / G3 [extracellular space] + H+ [extracellular space] => atorvastatin-lactone-ether-glucuronide / G3 [cytosol] + H+ [cytosol] | several | - | - | -
beta-glucuronidase reaction product export atorvastatin-lactone | atorvastatin-lactone [cytosol] => atorvastatin-lactone [extracellular space] | several | - | - | -
Glucuronate transport in via proton symport Bis-(P-Hydroxy-Phenyl)-Pyridyl-2-Methane Glucuronide | Bis-(P-Hydroxy-Phenyl)-Pyridyl-2-Methane Glucuronide [extracellular space] + H+ [extracellular space] => Bis-(P-Hydroxy-Phenyl)-Pyridyl-2-Methane Glucuronide [cytosol] + H+ [cytosol] | several | - | - | -
beta-glucuronidase reaction product export (Bis-(P-Hydroxyphenyl)-Pyridyl-2-Methane | (Bis-(P-Hydroxyphenyl)-Pyridyl-2-Methane [cytosol] => (Bis-(P-Hydroxyphenyl)-Pyridyl-2-Methane [extracellular space] | several | - | - | -
beta-glucuronidase reaction product export BILR 355 | BILR 355 [cytosol] => BILR 355 [extracellular space] | several | - | - | -
Glucuronate transport in via proton symport BILR M10 | BILR M10 [extracellular space] + H+ [extracellular space] => BILR M10 [cytosol] + H+ [cytosol] | several | - | - | -
Glucuronate transport in via proton symport BILR M12 | BILR M12 [extracellular space] + H+ [extracellular space] => BILR M12 [cytosol] + H+ [cytosol] | several | - | - | -
beta-glucuronidase reaction product export BILR M14 | BILR M14 [cytosol] => BILR M14 [extracellular space] | several | - | - | -
Glucuronate transport in via proton symport BILR M15 | BILR M15 [extracellular space] + H+ [extracellular space] => BILR M15 [cytosol] + H+ [cytosol] | several | - | - | -
Glucuronate transport in via proton symport BILR M16 | BILR M16 [extracellular space] + H+ [extracellular space] => BILR M16 [cytosol] + H+ [cytosol] | several | - | - | -
beta-glucuronidase reaction product export BILR M7 | BILR M7 [cytosol] => BILR M7 [extracellular space] | several | - | - | -
Glucuronate transport in via proton symport Bosentan Glucuronide | Bosentan Glucuronide [extracellular space] + H+ [extracellular space] => Bosentan Glucuronide [cytosol] + H+ [cytosol] | several | - | - | -
beta-glucuronidase reaction product export Bosentan | Bosentan [cytosol] => Bosentan [extracellular space] | several | - | - | -
Biotin transport via ABC system | ATP [cytosol] + Biotin [extracellular space] + H2O [cytosol] => ADP [cytosol] + Biotin [cytosol] + H+ [cytosol] + phosphate [cytosol] | several | - | 1154926.3.1565_16.peg | -
Glucuronate transport in via proton symport Benzoic Acid Glucuronide | Benzoic Acid Glucuronide [extracellular space] + H+ [extracellular space] => Benzoic Acid Glucuronide [cytosol] + H+ [cytosol] | several | - | - | -
beta-glucuronidase reaction product export Benzoate | benzoate [cytosol] => benzoate [extracellular space] | several | - | - | -
Glucuronate transport in via proton symport (in),S-carboxy ibuprofen glucuronide | S-carboxy ibuprofen glucuronide [extracellular space] + H+ [extracellular space] => S-carboxy ibuprofen glucuronide [cytosol] + H+ [cytosol] | several | - | - | -
beta-glucuronidase reaction product export,S-carboxy ibuprofen | S-carboxy ibuprofen [cytosol] => S-carboxy ibuprofen [extracellular space] | several | - | - | -
Calcium transport via proton antiport, irreversible | calcium(2+) [extracellular space] + H+ [cytosol] => calcium(2+) [cytosol] + H+ [extracellular space] | several | - | - | -
Glucuronate transport in via proton symport Carbamazepine Glucuronide | Carbamazepine Glucuronide [extracellular space] + H+ [extracellular space] => Carbamazepine Glucuronide [cytosol] + H+ [cytosol] | several | - | - | -
beta-glucuronidase reaction product export Carbamazepine | Carbamazepine [cytosol] => Carbamazepine [extracellular space] | several | - | - | -
Glucuronate transport in via proton symport CD6168 Glucuronide | CD6168 Glucuronide [extracellular space] + H+ [extracellular space] => CD6168 Glucuronide [cytosol] + H+ [cytosol] | several | - | - | -
beta-glucuronidase reaction product export CD6168 | CD6168 [cytosol] => CD6168 [extracellular space] | several | - | - | -
cellobiose transport via PEPPyr PTS | cellobiose [extracellular space] + Phosphoenolpyruvate [cytosol] => 6-Phospho-beta-D-glucosyl-(1,4)-D-glucose [cytosol] + Pyruvate [cytosol] | several | - | (SAG0335_RS118385 and SAG0335_RS118395) or SAG0335_RS118390 | -
L-cysteinylglycine transport via ABC system | ATP [cytosol] + L-cysteinylglycine [extracellular space] + H2O [cytosol] => ADP [cytosol] + L-cysteinylglycine [cytosol] + H+ [cytosol] + phosphate [cytosol] | several | - | SAG0335_RS113945 or (SAG0335_RS113955 or SAG0335_RS118665) or (SAG0335_RS113950 or SAG0335_RS118660) or (SAG0335_RS111235 or SAG0335_RS113965) | -
Glucuronate transport in via proton symport Chloramphenicol 3-Glucuronide | Chloramphenicol 3-Glucuronide [extracellular space] + H+ [extracellular space] => Chloramphenicol 3-Glucuronide [cytosol] + H+ [cytosol] | several | - | - | -
beta-glucuronidase reaction product export Chloramphenicol | Chloramphenicol [cytosol] => Chloramphenicol [extracellular space] | several | - | - | -
choline transport via ABC system | ATP [cytosol] + Choline [extracellular space] + H2O [cytosol] => ADP [cytosol] + Choline [cytosol] + H+ [cytosol] + phosphate [cytosol] | several | - | SAG0335_RS115975 and SAG0335_RS115990 and SAG0335_RS115980 and SAG0335_RS115985 | -
Choline ABC transport | ATP [cytosol] + Choline sulfate [extracellular space] + H2O [cytosol] => ADP [cytosol] + Choline sulfate [cytosol] + H+ [cytosol] + phosphate [cytosol] | several | - | SAG0335_RS115975 and SAG0335_RS115990 and SAG0335_RS115980 and SAG0335_RS115985 | -
Glucuronate transport in via proton symport Carboxycelecoxib Glucuronide | Carboxycelecoxib Glucuronide [extracellular space] + H+ [extracellular space] => Carboxycelecoxib Glucuronide [cytosol] + H+ [cytosol] | several | - | - | -
beta-glucuronidase reaction product export Carboxycelecoxib | Carboxycelecoxib [cytosol] => Carboxycelecoxib [extracellular space] | several | - | - | -
Glucuronate transport in via proton symport Celecoxib Glucuronide | Celecoxib Glucuronide [extracellular space] + H+ [extracellular space] => Celecoxib Glucuronide [cytosol] + H+ [cytosol] | several | - | - | -
beta-glucuronidase reaction product export Celecoxib | Celecoxib [cytosol] => Celecoxib [extracellular space] | several | - | - | -
beta-glucuronidase reaction product export Clopidogrel Carboxylic Acid | Clopidogrel Carboxylic Acid [cytosol] => Clopidogrel Carboxylic Acid [extracellular space] | several | - | - | -
Glucuronate transport in via proton symport Clopidogrel Acyl-Beta-D-Glucuronide | Clopidogrel Acyl-Beta-D-Glucuronide [extracellular space] + H+ [extracellular space] => Clopidogrel Acyl-Beta-D-Glucuronide [cytosol] + H+ [cytosol] | several | - | - | -
CO2 Transporter via Diffusion | CO2 [extracellular space] <=> CO2 [cytosol] | several | - | - | -
cobalt transport in/out via permease (no H+) | Co2+ [cytosol] <=> Co2+ [extracellular space] | several | - | SAG0335_RS113415 or SAG0335_RS120600 or SAG0335_RS116820 | -
L-carnitine transport via ABC system | ATP [cytosol] + L-Carnitine [extracellular space] + H2O [cytosol] => ADP [cytosol] + L-Carnitine [cytosol] + H+ [cytosol] + phosphate [cytosol] | several | - | SAG0335_RS115980 and SAG0335_RS115985 and SAG0335_RS115975 and SAG0335_RS115990 | -
beta-glucuronidase reaction product export cerivastatin-M1 | cerivastatin-M1 [cytosol] => cerivastatin-M1 [extracellular space] | several | - | - | -
beta-glucuronidase reaction product export cerivastatin-M23 | cerivastatin-M23 [cytosol] => cerivastatin-M23 [extracellular space] | several | - | - | -
Crotono-betaine ABC transport | ATP [cytosol] + crotonobetaine [extracellular space] + H2O [cytosol] => ADP [cytosol] + crotonobetaine [cytosol] + H+ [cytosol] + phosphate [cytosol] | several | - | SAG0335_RS114365 and SAG0335_RS114360 and SAG0335_RS114360 | -
Glucuronate transport in via proton symport cerivastatin-M1-glucuronide | cerivastatin-M1-glucuronide [extracellular space] + H+ [extracellular space] => cerivastatin-M1-glucuronide [cytosol] + H+ [cytosol] | several | - | - | -
Glucuronate transport in via proton symport cerivastatin-M23-glucuronide | cerivastatin-M23-glucuronide [extracellular space] + H+ [extracellular space] => cerivastatin-M23-glucuronide [cytosol] + H+ [cytosol] | several | - | - | -
L-cysteine transport via ABC system | ATP [cytosol] + L-cysteine [extracellular space] + H2O [cytosol] => ADP [cytosol] + L-cysteine [cytosol] + H+ [cytosol] + phosphate [cytosol] | several | 3.6.3.21 | 1154926.3.586_20.peg or 1154926.3.587_19.peg or 1154926.3.810_19.peg | -